Aromatic Compound degradation in an organism or community that the file does not name
Subsystem of SRR9205976.asm1 (Gibbons-Lab/2021_microbiome_course_data), a genome-scale metabolic model of an organism or community that the file does not name. It holds 5 reactions and 2 genes.
The model file names no subsystems; reactions are grouped by the subsystem or pathway that their identifiers have in BiGG, VMH, KEGG or MetaCyc, so a group may be only a fragment of its pathway.

1. Benzoate CoA ligase (BCOALIG), EC 6.2.1.25
   ATP + Benzoate + Coenzyme A + 4 H+ → AMP + Benzoyl-CoA + Diphosphate  (cytosol)
   Genes: k141_5_173

2. Benzoylsuccinyl-CoA thiolase (BSCT)
   Coenzyme A + 4 H+ + O-Succinylbenzoyl-CoA ⇌ Benzoyl-CoA + Succinyl-CoA  (cytosol)

3. Succinyl:benzoate CoA transferase (SUCBZT1)
   Benzoate + 4 H+ + Succinyl-CoA ⇌ Benzoyl-CoA + Succinate  (cytosol)
   Genes: k141_28_4

4. Succinyl:4-hydroxybenzoate CoA transferase (SUCBZT2)
   4-Hydroxybenzoate + Succinyl-CoA ⇌ 4 hydroxybenoyl CoA + Succinate  (cytosol)
   Genes: k141_28_4

5. 4-hydroxybenzoate--coenzyme A ligase (BCOALIG2), EC 6.2.1.27
   4-Hydroxybenzoate + ATP + Coenzyme A → 4 hydroxybenoyl CoA + AMP + Diphosphate  (cytosol)
   Genes: k141_5_173